A KEGG organism pathway
Organism: Pseudomonas oryzihabitans USDA-ARS-USMARC-56511 (Prokaryotes > Bacteria > other Gammaproteobacteria > Pseudomonas)
Projected from a reference pathway through KEGG orthologs, so not all of it need apply to this organism.

## Reaction sequence 1
(1) L-Glutamate => gamma-L-Glutamyl-L-cysteine. ATP + L-Glutamate + L-Cysteine <=> ADP + Orthophosphate + gamma-L-Glutamyl-L-cysteine (R00894, EC 6.3.2.2). Catalysed by glutamate---cysteine ligase: APT59_20220.
(2) gamma-L-Glutamyl-L-cysteine => Glutathione. ATP + gamma-L-Glutamyl-L-cysteine + Glycine <=> ADP + Orthophosphate + Glutathione (R00497, EC 6.3.2.3). Catalysed by glutathione synthase: APT59_03395.

## Further reactions
* 5-Oxoproline => L-Glutamate. ATP + 5-Oxoproline + 2 H2O <=> ADP + Orthophosphate + L-Glutamate (R00251, EC 3.5.2.9). Catalysed by 5-oxoprolinase (ATP-hydrolysing) subunit A: APT59_05155, APT59_10810; 5-oxoprolinase (ATP-hydrolysing) subunit B: APT59_05160; 5-oxoprolinase (ATP-hydrolysing) subunit C: APT59_05165.
* NADPH + Glutathione disulfide => NADP+ + Glutathione. 2 Glutathione + NADP+ <=> Glutathione disulfide + NADPH + H+ (R00115, EC 1.8.1.7). Catalysed by glutathione reductase (NADPH): APT59_10290.
* Glutathione => Glutathione disulfide. Hydrogen peroxide + 2 Glutathione <=> Glutathione disulfide + 2 H2O (R00274, EC 1.11.1.9). Catalysed by glutathione peroxidase: APT59_09145, APT59_18675.
* Glutathione => Cys-Gly + L-Glutamate. Glutathione + H2O <=> Cys-Gly + L-Glutamate (R00494, EC 3.4.19.13). Catalysed by gamma-glutamyltranspeptidase / glutathione hydrolase: APT59_11445, APT59_12455.
* Cys-Gly => Glycine + L-Cysteine. Cys-Gly + H2O <=> L-Cysteine + Glycine (R00899, EC 3.4.11.1, 3.4.11.2). Catalysed by leucyl aminopeptidase: APT59_05055; aminopeptidase N: pepN (APT59_08160).
* Glutathione + L-Amino acid => (5-L-Glutamyl)-L-amino acid + Cys-Gly. Glutathione + L-Amino acid <=> Cys-Gly + (5-L-Glutamyl)-L-amino acid (R01262, EC 2.3.2.2). Catalysed by gamma-glutamyltranspeptidase / glutathione hydrolase: APT59_11445, APT59_12455.
* RX + Glutathione => R-S-Glutathione. RX + Glutathione <=> Halide + R-S-Glutathione (R03522, EC 2.5.1.18). Catalysed by glutathione S-transferase: APT59_03770, APT59_10630, APT59_11540, APT59_15450, APT59_16310, APT59_18455, APT59_18830, APT59_18915, APT59_21135, APT59_21435.
* R-S-Glutathione => R-S-Cysteinylglycine + L-Glutamate. R-S-Glutathione + H2O <=> R-S-Cysteinylglycine + L-Glutamate (R03916, EC 2.3.2.2). Catalysed by gamma-glutamyltranspeptidase / glutathione hydrolase: APT59_11445, APT59_12455.
* R-S-Cysteinylglycine => S-Substituted L-cysteine + Glycine. R-S-Cysteinylglycine + H2O <=> S-Substituted L-cysteine + Glycine (R04951, EC 3.4.11.1, 3.4.11.2). Catalysed by leucyl aminopeptidase: APT59_05055; aminopeptidase N: pepN.
* Glutathione <=> Cys-Gly + 5-Oxoproline (R11861, EC 4.3.2.7). Catalysed by glutathione-specific gamma-glutamylcyclotransferase: APT59_10210.
* NADP+ => NADPH. Isocitrate + NADP+ <=> 2-Oxoglutarate + CO2 + NADPH + H+ (R00267, EC 1.1.1.42). Catalysed by isocitrate dehydrogenase: APT59_13460.
* NADP+ => NADPH. 6-Phospho-D-gluconate + NADP+ <=> D-Ribulose 5-phosphate + CO2 + NADPH + H+ (R01528, EC 1.1.1.44). Catalysed by 6-phosphogluconate dehydrogenase: APT59_14995.
* NADP+ => NADPH. 6-Phospho-D-gluconate + NADP+ <=> 6-Phospho-2-dehydro-D-gluconate + NADPH + H+ (R02034, EC 1.1.1.43). Catalysed by phosphogluconate 2-dehydrogenase: APT59_06300.
* NADP+ => NADPH. beta-D-Glucose 6-phosphate + NADP+ <=> D-Glucono-1,5-lactone 6-phosphate + NADPH + H+ (R02736, EC 1.1.1.363, 1.1.1.49). Catalysed by glucose-6-phosphate 1-dehydrogenase: APT59_11590, APT59_14990.
* L-Ornithine => Putrescine. L-Ornithine <=> Putrescine + CO2 (R00670, EC 4.1.1.17). Catalysed by ornithine decarboxylase: APT59_05410.
* Putrescine => Spermidine. S-Adenosylmethioninamine + Putrescine <=> 5'-Methylthioadenosine + Spermidine (R01920, EC 2.5.1.16). Catalysed by spermidine synthase: APT59_14065.
* Cadaverine => Aminopropylcadaverine. S-Adenosylmethioninamine + Cadaverine <=> 5'-Methylthioadenosine + Aminopropylcadaverine (R08359, EC 2.5.1.16). Catalysed by spermidine synthase: APT59_14065.

This pathway is Glutathione metabolism - Pseudomonas oryzihabitans USDA-ARS-USMARC-56511.
KEGG pathway por00480
Class: Metabolism > Metabolism of other amino acids

## Modules complete in this genome
* Glutathione biosynthesis, glutamate => glutathione (M00118)
